Biopterin metabolism in Homo sapiens
Subsystem of blankName (saracardoso/Metabolic_Models), a genome-scale metabolic model of Homo sapiens. It holds 27 reactions and 12 genes.

1. MAR04160, EC 3.5.4.16
   GTP + H2O => 6-[(1S,2R)-1,2-dihydroxy-3-triphosphooxypropyl]-7,8-dihydropterin + formate + H+  (cytosol)
   Genes: GCH1
   Evidence: PMID 10727395

2. MAR04163, EC 4.2.3.12
   6-[(1S,2R)-1,2-dihydroxy-3-triphosphooxypropyl]-7,8-dihydropterin => 6-pyruvoyltetrahydropterin + triphosphate  (cytosol)
   Genes: PTS
   Evidence: PMID 7493990

3. MAR04165, EC 1.1.1.153
   6-pyruvoyltetrahydropterin + 2 H+ + 2 NADPH <=> 2 NADP+ + tetrahydrobiopterin  (cytosol)
   Genes: SPR

4. MAR04523, EC 1.5.1.34
   dihydrobiopterin + H+ + NADPH <=> NADP+ + tetrahydrobiopterin  (cytosol)
   Genes: QDPR
   Evidence: PMID 7317032

5. L-Tryptophan, Tetrahydrobiopterin:Oxygen Oxidoreductase (5-Hydroxylating), EC 1.14.16.4
   O2 + tetrahydrobiopterin + tryptophan => 5-hydroxy-L-tryptophan + dihydrobiopterin + H2O  (cytosol)
   Genes: TPH1 or TPH2 Closed in the default model.

6. MAR08740
   5-methyl-THF + dihydrobiopterin => 5,10-methylene-THF + H+ + tetrahydrobiopterin  (cytosol) Closed in the default model.

7. MAR04166, EC 1.1.1.153, 1.1.1.220
   6-pyruvoyltetrahydropterin + H+ + NADPH => 6-lactoyl-5,6,7,8-tetrahydropterin + NADP+  (cytosol)
   Genes: SPR
   Evidence: PMID 1883349, 2511841 Closed in the default model.

8. MAR04167, EC 1.1.1.153
   6-lactoyl-5,6,7,8-tetrahydropterin + H+ + NADPH => NADP+ + tetrahydrobiopterin  (cytosol)
   Genes: SPR
   Evidence: PMID 1883349 Closed in the default model.

9. MAR04816, EC 3.1.3.1
   6-[(1S,2R)-1,2-dihydroxy-3-triphosphooxypropyl]-7,8-dihydropterin + 3 H2O => dihydroneopterin + 2 H+ + 3 Pi  (cytosol)
   Genes: ALPL or ALPP or ALPG or ALPI
   Evidence: PMID 1730777 Closed in the default model.

10. MAR04817, EC 3.5.4.16
   2,5-diamino-6-(5-triphosphoryl-3,4-trihydroxy-2-oxopentyl)-amino-4-oxopyrimidine <=> 6-[(1S,2R)-1,2-dihydroxy-3-triphosphooxypropyl]-7,8-dihydropterin + H2O  (cytosol)
   Genes: GCH1
   Evidence: PMID 10727395

11. MAR04833, EC 3.5.4.16
   2,5-diaminopyrimidine nucleoside triphosphate + formate + H+ <=> formamidopyrimidine nucleoside triphosphate + H2O  (cytosol)
   Genes: GCH1
   Evidence: PMID 10727395

12. MAR04162, EC 3.5.4.16
   GTP + H2O => 6-[(1S,2R)-1,2-dihydroxy-3-triphosphooxypropyl]-7,8-dihydropterin + formate + H+  (nucleus)
   Genes: GCH1
   Evidence: PMID 10727395

13. MAR04818, EC 3.5.4.16
   2,5-diamino-6-(5-triphosphoryl-3,4-trihydroxy-2-oxopentyl)-amino-4-oxopyrimidine <=> 6-[(1S,2R)-1,2-dihydroxy-3-triphosphooxypropyl]-7,8-dihydropterin + H2O  (nucleus)
   Genes: GCH1
   Evidence: PMID 10727395

14. MAR08738, EC 4.2.3.12
   6-[(1S,2R)-1,2-dihydroxy-3-triphosphooxypropyl]-7,8-dihydropterin => 6-pyruvoyltetrahydropterin + triphosphate  (nucleus)
   Genes: PTS

15. MAR08739, EC 1.1.1.153
   6-pyruvoyltetrahydropterin + 2 H+ + 2 NADPH => 2 NADP+ + tetrahydrobiopterin  (nucleus)
   Genes: SPR

16. MAR04834, EC 3.5.4.16
   2,5-diaminopyrimidine nucleoside triphosphate + formate + H+ <=> formamidopyrimidine nucleoside triphosphate + H2O  (nucleus)
   Genes: GCH1
   Evidence: PMID 10727395

17. MAR04169, EC 3.5.4.16
   GTP + H2O => formamidopyrimidine nucleoside triphosphate  (cytosol)
   Genes: GCH1
   Evidence: PMID 10727395

18. MAR04170, EC 3.5.4.16
   GTP + H2O => formamidopyrimidine nucleoside triphosphate  (nucleus)
   Genes: GCH1
   Evidence: PMID 10727395

19. MAR04539, EC 4.2.1.96
   4alpha-hydroxytetrahydrobiopterin <=> H2O + O2-4a-cyclic-tetrahydrobiopterin  (cytosol)
   Genes: PCBD2 or PCBD1
   Evidence: PMID 10727395, 8921004, 10727395, 10727395, 10727395

20. MAR04541, EC 4.2.1.96
   O2-4a-cyclic-tetrahydrobiopterin <=> quinonoid dihydrobiopterin  (cytosol)
   Genes: PCBD2 or PCBD1

21. MAR04543, EC 4.2.1.96
   4alpha-hydroxytetrahydrobiopterin <=> H2O + quinonoid dihydrobiopterin  (cytosol)
   Genes: PCBD2 or PCBD1
   Evidence: PMID 1988938, 1355046, 10727395

22. MAR04540, EC 4.2.1.96
   4alpha-hydroxytetrahydrobiopterin <=> H2O + O2-4a-cyclic-tetrahydrobiopterin  (nucleus)
   Genes: PCBD2 or PCBD1
   Evidence: PMID 10727395, 8921004, 10727395, 10727395, 10727395

23. MAR04542, EC 4.2.1.96
   O2-4a-cyclic-tetrahydrobiopterin <=> quinonoid dihydrobiopterin  (nucleus)
   Genes: PCBD2 or PCBD1
   Evidence: PMID 8921004

24. MAR04544, EC 4.2.1.96
   4alpha-hydroxytetrahydrobiopterin <=> H2O + quinonoid dihydrobiopterin  (nucleus)
   Genes: PCBD2 or PCBD1
   Evidence: PMID 1988938, 1355046, 10727395

25. MAR04835, EC 3.5.4.16
   2,5-diamino-6-(5-triphosphoryl-3,4-trihydroxy-2-oxopentyl)-amino-4-oxopyrimidine <=> 2,5-diaminopyrimidine nucleoside triphosphate  (cytosol)
   Genes: GCH1
   Evidence: PMID 10727395

26. MAR04836, EC 3.5.4.16
   2,5-diamino-6-(5-triphosphoryl-3,4-trihydroxy-2-oxopentyl)-amino-4-oxopyrimidine <=> 2,5-diaminopyrimidine nucleoside triphosphate  (nucleus)
   Genes: GCH1
   Evidence: PMID 10727395

27. MAR08538, EC 4.2.1.96
   4alpha-hydroxytetrahydrobiopterin => dihydrobiopterin + H2O  (cytosol)
   Genes: PCBD2 or PCBD1